One subsystem of Path2Models BMID000000141441, a genome-scale metabolic model of Lactobacillus plantarum (strain ST-III): 3 reactions and 4 genes.
The model assigns no subsystems; reactions are grouped by the KEGG pathway of their KEGG reaction, so a group may be only a fragment of its pathway. Arrows are two-way because the pipeline did not curate directions.

- H(+) + 2-(carboxylatomethyl)-5-oxo-2,5-dihydro-2-furoate(2-) <-> CO(2) + 5-oxo-4,5-dihydro-2-furylacetate in the intracellular. 4-Carboxymuconolactone carboxy-lyase (EC 4.1.1.44), encoded by LPST_C2340 or LPST_C2583.
- H(+) + NADH(2-) + acetyl-CoA(4-) <-> CoA + acetaldehyde + NAD(+) in the intracellular. acetaldehyde:NAD+ oxidoreductase (CoA-acetylating) (EC 1.2.1.10), encoded by LPST_C2992.
- (3E)-2-oxohex-3-enedioate <-> (3E)-2-oxohex-3-enedioate in the intracellular. R03966 (EC 5.3.2.-, 5.3.2.6), encoded by LPST_C1368.

Subsystem: Benzoate degradation